One subsystem of AGORA2 Salmonella enterica subsp enterica serovar Typhimurium str STm11, a genome-scale metabolic model of Salmonella enterica subsp enterica serovar Typhimurium str STm11, version 2.01: 18 reactions and 29 genes.

1. L-aspartate oxidase, EC 1.4.3.16
   L-aspartate + Fumarate -> H+ + Iminoaspartate + Succinate  (cytosol)

2. quinolinate synthase, EC 4.1.99.-
   Dihydroxyacetone phosphate + Iminoaspartate -> 2 H2O + phosphate + quinolinate(2-)  (cytosol)
   Genes: 1218151.3.897.peg

3. Nicotinate-Nucleotide Diphosphorylase (Carboxylating), EC 2.4.2.19
   2 H+ + 5-Phospho-alpha-D-ribose 1-diphosphate + quinolinate(2-) -> CO2 + Nicotinate D-ribonucleotide + Diphosphate  (cytosol)
   Genes: 1218151.3.258.peg

4. Nicotinate-Nucleotide Adenylyltransferase, EC 2.7.7.1, 2.7.7.18
   ATP + H+ + Nicotinate D-ribonucleotide -> Deamino-NAD+ + Diphosphate  (cytosol)
   Genes: 1218151.3.790.peg

5. NAD synthase (nh3), EC 6.3.1.5, 6.3.5.1
   ATP + Deamino-NAD+ + Ammonium -> AMP + H+ + NAD+ + Diphosphate  (cytosol)
   Genes: 1218151.3.1369.peg

6. NAD Synthase (Glutamine-Hydrolysing), EC 6.3.5.1
   ATP + Deamino-NAD+ + L-glutamine + H2O -> AMP + L-glutamate + H+ + NAD+ + Diphosphate  (cytosol)
   Genes: WP_000970045.1

7. Nicotinate-nucleotide dimethylbenzimidazole phosphoribosyltransferase, EC 2.4.2.21
   5,6-Dimethylbenzimidazole + Nicotinate D-ribonucleotide -> N1-(5-Phospho-alpha-D-ribosyl)-5,6-dimethylbenzimidazole + H+ + Nicotinate  (cytosol)
   Genes: B579_RS30665 or WP_001193983.1

8. NAPRTase, EC 2.4.2.11
   H+ + Nicotinate + 5-Phospho-alpha-D-ribose 1-diphosphate -> Nicotinate D-ribonucleotide + Diphosphate  (cytosol)
   Genes: WP_000191399.1 or B579_RS46640

9. Nicotinate D-Ribonucleotide Phosphohydrolase, EC 3.1.3.-, 3.1.3.5
   H2O + Nicotinate D-ribonucleotide -> Nicotinate D-ribonucleoside + phosphate  (cytosol)
   Genes: B579_RS44255 or B579_RS50780 or B579_RS33715

10. nucleotide phosphatase, EC 2.4.2.1
   H+ + Nicotinate + alpha-D-Ribose 1-phosphate <-> Nicotinate D-ribonucleoside + phosphate  (cytosol)
   Genes: B579_RS33405 or (WP_001119761.1 or WP_000224870.1)

11. L-aspartate oxidase, EC 1.4.3.16
   L-aspartate + O2 -> Hydrogen peroxide + H+ + Iminoaspartate  (cytosol)
   Genes: 1218151.3.2825.peg or 1218151.3.2826.peg

12. NAD Kinase, EC 2.7.1.23
   ATP + NAD+ -> ADP + H+ + NADP+  (cytosol)
   Genes: B579_RS49980 or B579_RS53005

13. NAD kinase (dTTP), EC 2.7.1.23
   dTTP + NAD+ -> dTDP + H+ + NADP+  (cytosol)
   Genes: B579_RS53005 or B579_RS49980

14. nicotinamide-nucleotide adenylyltransferase, EC 2.7.7.1, 2.7.7.18
   ATP + H+ + NMN -> NAD+ + Diphosphate  (cytosol)
   Genes: B579_RS33455 or WP_001250067.1 or B579_RS43515

15. NMN phosphatase, EC 3.1.3.2
   ADP + H+ + NMN -> ATP + N-Ribosylnicotinamide  (cytosol)
   Genes: B579_RS33455 or B579_RS33765

16. Purine-Nucleoside Phosphorylase, EC 2.4.2.-, 2.4.2.1
   phosphate + N-Ribosylnicotinamide <-> H+ + Nicotinamide + alpha-D-Ribose 1-phosphate  (cytosol)
   Genes: B579_RS33405 or (WP_000224870.1 or WP_001119761.1)

17. nicotinamidase, EC 3.5.1.19
   H2O + Nicotinamide -> Nicotinate + Ammonium  (cytosol)
   Genes: B579_RS45740

18. NAD(P) transhydrogenase (B-specific), EC 1.6.1.1
   NAD+ + NADPH <-> NADH + NADP+  (cytosol)
   Genes: (WP_001120789.1 or B579_RS50680) or B579_RS37050 or (WP_000014056.1 or B579_RS37045)

Subsystem: NAD metabolism